Peptoniphilus_7 (cgj-tang/MAMBO_MCMC_run): Thiamine metabolism
Organism: an organism or community that the file does not name
5 reactions and 4 genes.
The model file names no subsystems; reactions are grouped by the subsystem or pathway that their identifiers have in BiGG, VMH, KEGG or MetaCyc, so a group may be only a fragment of its pathway.

- ATP + Toxopyrimidine <=> ADP + 4-Amino-5-phosphomethyl-2-methylpyrimidine in the cytosol_0. ATP:4-amino-5-hydroxymethyl-2-methylpyrimidine 5-phosphotransferase (EC 2.7.1.49), encoded by kb|g.3437.peg.1483.
- ATP + 4-Amino-5-phosphomethyl-2-methylpyrimidine <=> ADP + 4-Amino-2-methyl-5-diphosphomethylpyrimidine in the cytosol_0. ATP:4-amino-2-methyl-5-phosphomethylpyrimidine phosphotransferase (EC 2.7.4.7), encoded by kb|g.3437.peg.1483.
- H+ + 4-Methyl-5--2-phosphoethyl-thiazole + 4-Amino-2-methyl-5-diphosphomethylpyrimidine <=> PPi + Thiamine phosphate in the cytosol_0. 2-Methyl-4-amino-5-hydroxymethylpyrimidine-diphosphate:4-methyl-5- (EC 2.5.1.3), encoded by kb|g.3437.peg.448.
- ATP + Thiamin <=> AMP + TPP in the cytosol_0. ATP:thiamin pyrophosphotransferase (EC 2.7.6.2), encoded by kb|g.3437.peg.370.
- ATP + 4-Methyl-5--2-hydroxyethyl-thiazole <=> ADP + 4-Methyl-5--2-phosphoethyl-thiazole in the cytosol_0. ATP:4-methyl-5-(2-hydroxyethyl)-thiazole 2-phosphotransferase (EC 2.7.1.50), encoded by kb|g.3437.peg.768.

Genes: kb|g.3437.peg.1483, kb|g.3437.peg.448, kb|g.3437.peg.370, kb|g.3437.peg.768